Organism: Homo sapiens
Category: Metabolite Pathway / Metabolic

Summary:
A triglyceride (TG, triacylglycerol, TAG, or triacylglyceride) is an ester derived from glycerol and three fatty acids. Triglycerides are the main constituents of body fat in humans and other animals, as well as vegetable fat. They are also present in the blood to enable the bidirectional transference of adipose fat and blood glucose from the liver, and are a major component of human skin oils. (Wikipedia) De novo biosynthesis of triglycerides is also known as the phosphatidic acid pathway, and it is mainly associated with the liver and adipose tissue. All membrane-localized enzymes are coloured dark green in the image. First, dihydroxyacetone phosphate (or glycerone phosphate) from glycolysis is used by the cytosolic enzyme glycerol-3-phosphate dehydrogenase [NAD(+)] to synthesize sn-glycerol 3-phosphate. Second, the mitochondrial outer membrane enzyme glycerol-3-phosphate acyltransferase esterifies an acyl-group to the sn-1 position of sn-glycerol 3-phosphate to form 1-acyl-sn-glycerol 3-phosphate (lysophosphatidic acid or LPA). The next three steps are localized to the endoplasmic reticulum membrane. The enzyme 1-acyl-sn-glycerol-3-phosphate acyltransferase converts LPA into phosphatidic acid (1,2-diacyl-sn-glycerol 3-phosphate) by esterifying an acyl-group to the sn-2 position of the glycerol backbone. Next, magnesium-dependent phosphatidate phosphatase catalyzes the conversion of phosphatidic acid into diacylglycerol. Last, the enzyme diacylglycerol O-acyltransferase synthesizes triacylglycerol from diacylglycerol and a fatty acyl-CoA.

Reactions:
1. NADH + Dihydroxyacetone phosphate + Hydrogen Ion => NAD + Glycerol 3-phosphate; enzyme: Glycerol-3-phosphate dehydrogenase [NAD(+)], cytoplasmic (GPD1)
2. Heneicosanoyl-CoA + Glycerol 3-phosphate => Coenzyme A + LPA(21:0/0:0); enzyme: Glycerol-3-phosphate acyltransferase 1, mitochondrial (GPAM)
3. Isotetracosanoyl-CoA + LPA(21:0/0:0) => Coenzyme A + PA(21:0/i-24:0); enzyme: 1-acyl-sn-glycerol-3-phosphate acyltransferase alpha (AGPAT1)
4. PA(21:0/i-24:0) + Water => Phosphate + DG(21:0/i-24:0/0:0); enzyme: Phosphatidate phosphatase LPIN1 (LPIN1)
5. Isononadecanoyl-CoA + DG(21:0/i-24:0/0:0) => Coenzyme A + TG(21:0/i-24:0/i-19:0); enzyme: Diacylglycerol O-acyltransferase 1 (DGAT1)

Linked pathways:
Glycolysis via Dihydroxyacetone phosphate

Proteins:
Glycerol-3-phosphate acyltransferase 1, mitochondrial (GPAM, Q9HCL2); Glycerol-3-phosphate dehydrogenase [NAD(+)], cytoplasmic (GPD1, P21695); 1-acyl-sn-glycerol-3-phosphate acyltransferase alpha (AGPAT1, Q99943); Diacylglycerol O-acyltransferase 1 (DGAT1, O75907); Phosphatidate phosphatase LPIN1 (LPIN1, Q14693)

Metabolites:
Coenzyme A; DG(21:0/i-24:0/0:0); Dihydroxyacetone phosphate; Glycerol 3-phosphate; Heneicosanoyl-CoA; Hydrogen Ion; Isononadecanoyl-CoA; Isotetracosanoyl-CoA; LPA(21:0/0:0); NAD; NADH; PA(21:0/i-24:0); Phosphate; TG(21:0/i-24:0/i-19:0); Water

References:
PMID 18238778, PMID 21873652, PMID 16214399, PMID 8944226, PMID 24549054, PMID 7772607, PMID 14702039, PMID 17974005

Pathway: De Novo Triacylglycerol Biosynthesis TG(21:0/i-24:0/i-19:0) (SMP0036006, PW036908)